One subsystem of Path2Models BMID000000141618, a genome-scale metabolic model of Nocardioides sp. (strain BAA-499 / JS614): 12 reactions and 35 genes.
The model assigns no subsystems; reactions are grouped by the KEGG pathway of their KEGG reaction, so a group may be only a fragment of its pathway. Arrows are two-way because the pipeline did not curate directions.

1. R07896, EC 1.3.3.6
   FADH2 + OPC4-trans-2-enoyl-CoA <=> OPC4-CoA + FAD  (intracellular)
   Genes: Noca_0437

2. R07895, EC 2.3.1.16
   CoA + OPC6-3-ketoacyl-CoA <=> acetyl-CoA(4-) + OPC4-CoA  (intracellular)
   Genes: Noca_1013 or Noca_2853 or MetaCyc_GH4V_1032_MONOMER or MetaCyc_GH4V_2891_MONOMER or MetaCyc_GH4V_2897_MONOMER or MetaCyc_GH4V_4618_MONOMER

3. R07899, EC 2.3.1.16
   CoA + OPC4-3-ketoacyl-CoA <=> acetyl-CoA(4-) + jasmonoyl-CoA  (intracellular)
   Genes: Noca_1013 or Noca_2853 or MetaCyc_GH4V_1032_MONOMER or MetaCyc_GH4V_2891_MONOMER or MetaCyc_GH4V_2897_MONOMER or MetaCyc_GH4V_4618_MONOMER

4. R07891, EC 2.3.1.16
   CoA + OPC8-3-ketoacyl-CoA <=> acetyl-CoA(4-) + OPC6-CoA  (intracellular)
   Genes: Noca_1013 or Noca_2853 or MetaCyc_GH4V_1032_MONOMER or MetaCyc_GH4V_2891_MONOMER or MetaCyc_GH4V_2897_MONOMER or MetaCyc_GH4V_4618_MONOMER

5. R07892, EC 1.3.3.6
   FADH2 + OPC6-trans-2-enoyl-CoA <=> OPC6-CoA + FAD  (intracellular)
   Genes: Noca_0437

6. R07888, EC 1.3.3.6
   FADH2 + OPC8-trans-2-enoyl-CoA <=> OPC8-CoA + FAD  (intracellular)
   Genes: Noca_0437

7. R07889, EC 4.2.1.17, 4.2.1.74
   H2O + OPC8-trans-2-enoyl-CoA <=> OPC8-3-hydroxyacyl-CoA  (intracellular)
   Genes: MetaCyc_GH4V_874_MONOMER or MetaCyc_GH4V_879_MONOMER or MetaCyc_GH4V_2162_MONOMER or MetaCyc_GH4V_47_MONOMER or MetaCyc_GH4V_295_MONOMER or MetaCyc_GH4V_819_MONOMER or MetaCyc_GH4V_828_MONOMER or MetaCyc_GH4V_1224_MONOMER or MetaCyc_GH4V_1320_MONOMER or MetaCyc_GH4V_1418_MONOMER or MetaCyc_GH4V_1545_MONOMER or MetaCyc_GH4V_1840_MONOMER or MetaCyc_GH4V_1884_MONOMER or MetaCyc_GH4V_2192_MONOMER or MetaCyc_GH4V_2607_MONOMER or MetaCyc_GH4V_2770_MONOMER or MetaCyc_GH4V_2787_MONOMER or MetaCyc_GH4V_4157_MONOMER or MetaCyc_GH4V_4160_MONOMER or MetaCyc_GH4V_4189_MONOMER or MetaCyc_GH4V_4191_MONOMER or MetaCyc_GH4V_4349_MONOMER or MetaCyc_GH4V_4587_MONOMER

8. R07890, EC 1.1.1.211, 1.1.1.35
   H(+) + NADH(2-) + OPC8-3-ketoacyl-CoA <=> OPC8-3-hydroxyacyl-CoA + NAD(+)  (intracellular)
   Genes: MetaCyc_GH4V_878_MONOMER or MetaCyc_GH4V_1811_MONOMER or MetaCyc_GH4V_2898_MONOMER or MetaCyc_GH4V_4348_MONOMER or MetaCyc_GH4V_4617_MONOMER

9. R07898, EC 1.1.1.211, 1.1.1.35
   H(+) + NADH(2-) + OPC4-3-ketoacyl-CoA <=> OPC4-3-hydroxyacyl-CoA + NAD(+)  (intracellular)
   Genes: MetaCyc_GH4V_878_MONOMER or MetaCyc_GH4V_1811_MONOMER or MetaCyc_GH4V_2898_MONOMER or MetaCyc_GH4V_4348_MONOMER or MetaCyc_GH4V_4617_MONOMER

10. R07897, EC 4.2.1.17, 4.2.1.74
   H2O + OPC4-trans-2-enoyl-CoA <=> OPC4-3-hydroxyacyl-CoA  (intracellular)
   Genes: MetaCyc_GH4V_874_MONOMER or MetaCyc_GH4V_879_MONOMER or MetaCyc_GH4V_2162_MONOMER or MetaCyc_GH4V_47_MONOMER or MetaCyc_GH4V_295_MONOMER or MetaCyc_GH4V_819_MONOMER or MetaCyc_GH4V_828_MONOMER or MetaCyc_GH4V_1224_MONOMER or MetaCyc_GH4V_1320_MONOMER or MetaCyc_GH4V_1418_MONOMER or MetaCyc_GH4V_1545_MONOMER or MetaCyc_GH4V_1840_MONOMER or MetaCyc_GH4V_1884_MONOMER or MetaCyc_GH4V_2192_MONOMER or MetaCyc_GH4V_2607_MONOMER or MetaCyc_GH4V_2770_MONOMER or MetaCyc_GH4V_2787_MONOMER or MetaCyc_GH4V_4157_MONOMER or MetaCyc_GH4V_4160_MONOMER or MetaCyc_GH4V_4189_MONOMER or MetaCyc_GH4V_4191_MONOMER or MetaCyc_GH4V_4349_MONOMER or MetaCyc_GH4V_4587_MONOMER

11. R07894, EC 1.1.1.211, 1.1.1.35
   H(+) + NADH(2-) + OPC6-3-ketoacyl-CoA <=> OPC6-3-hydroxyacyl-CoA + NAD(+)  (intracellular)
   Genes: MetaCyc_GH4V_878_MONOMER or MetaCyc_GH4V_1811_MONOMER or MetaCyc_GH4V_2898_MONOMER or MetaCyc_GH4V_4348_MONOMER or MetaCyc_GH4V_4617_MONOMER

12. R07893, EC 4.2.1.17, 4.2.1.74
   H2O + OPC6-trans-2-enoyl-CoA <=> OPC6-3-hydroxyacyl-CoA  (intracellular)
   Genes: MetaCyc_GH4V_874_MONOMER or MetaCyc_GH4V_879_MONOMER or MetaCyc_GH4V_2162_MONOMER or MetaCyc_GH4V_47_MONOMER or MetaCyc_GH4V_295_MONOMER or MetaCyc_GH4V_819_MONOMER or MetaCyc_GH4V_828_MONOMER or MetaCyc_GH4V_1224_MONOMER or MetaCyc_GH4V_1320_MONOMER or MetaCyc_GH4V_1418_MONOMER or MetaCyc_GH4V_1545_MONOMER or MetaCyc_GH4V_1840_MONOMER or MetaCyc_GH4V_1884_MONOMER or MetaCyc_GH4V_2192_MONOMER or MetaCyc_GH4V_2607_MONOMER or MetaCyc_GH4V_2770_MONOMER or MetaCyc_GH4V_2787_MONOMER or MetaCyc_GH4V_4157_MONOMER or MetaCyc_GH4V_4160_MONOMER or MetaCyc_GH4V_4189_MONOMER or MetaCyc_GH4V_4191_MONOMER or MetaCyc_GH4V_4349_MONOMER or MetaCyc_GH4V_4587_MONOMER

Genes: Noca_0437, Noca_1013, Noca_2853, MetaCyc_GH4V_1032_MONOMER, MetaCyc_GH4V_2891_MONOMER, MetaCyc_GH4V_2897_MONOMER, MetaCyc_GH4V_4618_MONOMER, MetaCyc_GH4V_874_MONOMER, MetaCyc_GH4V_879_MONOMER, MetaCyc_GH4V_2162_MONOMER, MetaCyc_GH4V_47_MONOMER, MetaCyc_GH4V_295_MONOMER, MetaCyc_GH4V_819_MONOMER, MetaCyc_GH4V_828_MONOMER, MetaCyc_GH4V_1224_MONOMER, MetaCyc_GH4V_1320_MONOMER, MetaCyc_GH4V_1418_MONOMER, MetaCyc_GH4V_1545_MONOMER, MetaCyc_GH4V_1840_MONOMER, MetaCyc_GH4V_1884_MONOMER, MetaCyc_GH4V_2192_MONOMER, MetaCyc_GH4V_2607_MONOMER, MetaCyc_GH4V_2770_MONOMER, MetaCyc_GH4V_2787_MONOMER, MetaCyc_GH4V_4157_MONOMER, MetaCyc_GH4V_4160_MONOMER, MetaCyc_GH4V_4189_MONOMER, MetaCyc_GH4V_4191_MONOMER, MetaCyc_GH4V_4349_MONOMER, MetaCyc_GH4V_4587_MONOMER, MetaCyc_GH4V_878_MONOMER, MetaCyc_GH4V_1811_MONOMER, MetaCyc_GH4V_2898_MONOMER, MetaCyc_GH4V_4348_MONOMER, MetaCyc_GH4V_4617_MONOMER

Subsystem: alpha-Linolenic acid metabolism